bin35.mdl (vicru93/Community-scale-metabolic-modelling-in-AD): molybdenum cofactor biosynthesis
Organism: an organism or community that the file does not name
5 reactions and 9 genes.
The model file names no subsystems; reactions are grouped by the subsystem or pathway that their identifiers have in BiGG, VMH, KEGG or MetaCyc, so a group may be only a fragment of its pathway.

1. [c0], EC 4.6.1.17
   H2O + (8S)-3',8-cyclo-7,8-dihydroguanosine 5'-triphosphate ⇌ PPi + 8-amino-2,12,12-trihydroxy-4,4a,5a,6,9,10,11,11a,12,12a-decahydro-[1,3,2]dioxaphosphinino[4',5':5,6]pyrano[3,2-g]pteridine 2-oxide  (cytosol)
   Genes: bin35.fa_assembly.RAST.CDS.517 and bin35.fa_assembly.RAST.CDS.517_mRNA

2. [c0], EC 2.8.1.12
   H2O + 8-amino-2,12,12-trihydroxy-4,4a,5a,6,9,10,11,11a,12,12a-decahydro-[1,3,2]dioxaphosphinino[4',5':5,6]pyrano[3,2-g]pteridine 2-oxide + 2 Thiocarboxylated-MPT-synthases ⇌ 4 H+ + Molybdopterin + 2 C-terminal Gly-Gly residue  (cytosol)
   Genes: bin35.fa_assembly.RAST.CDS.1242 and bin35.fa_assembly.RAST.CDS.1242_mRNA

3. thiocarboxylated molybdopterin synthase:cyclic pyranopterin monophosphate sulfurtransferase, EC 2.8.1.12
   Molybdopterin + 2 MPT-Synthases [c0] → H2O + 8-amino-2,12,12-trihydroxy-4,4a,5a,6,9,10,11,11a,12,12a-decahydro-[1,3,2]dioxaphosphinino[4',5':5,6]pyrano[3,2-g]pteridine 2-oxide + 2 Thiocarboxylated-MPT-synthases  (cytosol)
   Genes: bin35.fa_assembly.RAST.CDS.1242 and bin35.fa_assembly.RAST.CDS.1242_mRNA

4. ATP:molybdopterin adenylyltransferase, EC 2.7.7.75
   ATP + Molybdopterin ⇌ PPi + 5'-O-{[({[(5aR,8R,9aR)-2-amino-4-oxo-6-sulfanyl-7-sulfido-3,5,5a,8,9a,10-hexahydro-4H-pyrano[3,2-g]pteridin-8-yl]methoxy}phosphinato)oxy]phosphinato}adenosine  (cytosol)
   Genes: bin35.fa_assembly.RAST.CDS.1261 and bin35.fa_assembly.RAST.CDS.1261_mRNA

5. adenylyl-molybdopterin:molybdate molybdate transferase (AMP-forming), EC 2.10.1.1
   H+ + Molybdate + 5'-O-{[({[(5aR,8R,9aR)-2-amino-4-oxo-6-sulfanyl-7-sulfido-3,5,5a,8,9a,10-hexahydro-4H-pyrano[3,2-g]pteridin-8-yl]methoxy}phosphinato)oxy]phosphinato}adenosine → H2O + AMP + Mo-molybdopterin  (cytosol)
   Genes: bin35.fa_assembly.RAST.CDS.515 and bin35.fa_assembly.RAST.CDS.516 and bin35.fa_assembly.RAST.CDS.515_mRNA

Genes: bin35.fa_assembly.RAST.CDS.517, bin35.fa_assembly.RAST.CDS.517_mRNA, bin35.fa_assembly.RAST.CDS.1242, bin35.fa_assembly.RAST.CDS.1242_mRNA, bin35.fa_assembly.RAST.CDS.515, bin35.fa_assembly.RAST.CDS.516, bin35.fa_assembly.RAST.CDS.515_mRNA, bin35.fa_assembly.RAST.CDS.1261, bin35.fa_assembly.RAST.CDS.1261_mRNA